GCA_900106755.1 (dienerlab/2026_strain_course): glycolysis III (from glucose)
Organism: an organism or community that the file does not name
77 reactions and 19 genes.

1. ATP:D-glucose 6-phosphotransferase, EC 2.7.1.1, 2.7.1.2
   D-Glucose + ATP -> H+ + ADP + D-glucose-6-phosphate  (cytosol)
   Genes: FNNN01000019_1_24

2. D-glucose-6-phosphate aldose-ketose-isomerase, EC 5.3.1.9
   D-glucose-6-phosphate <-> D-fructose-6-phosphate  (cytosol)
   Genes: FNNN01000001_1_104 or FNNN01000008_1_145 or FNNN01000033_1_36

3. ATP:D-fructose-6-phosphate 1-phosphotransferase, EC 2.7.1.11
   ATP + D-fructose-6-phosphate -> H+ + ADP + D-fructose-1,6-bisphosphate  (cytosol)
   Genes: FNNN01000002_1_147 or FNNN01000007_1_37 or FNNN01000016_1_9

4. D-fructose-1,6-bisphosphate D-glyceraldehyde-3-phosphate-lyase (glycerone-phosphate-forming), EC 4.1.2.13
   D-fructose-1,6-bisphosphate <-> Glycerone-phosphate + Glyceraldehyde3-phosphate  (cytosol)
   Genes: FNNN01000004_1_2 or FNNN01000004_1_35 or FNNN01000007_1_41

5. D-glyceraldehyde-3-phosphate aldose-ketose-isomerase, EC 5.3.1.1
   Glyceraldehyde3-phosphate <-> Glycerone-phosphate  (cytosol)
   Genes: FNNN01000001_1_259

6. Sedoheptulose 1,7-bisphosphate D-glyceraldehyde-3-phosphate-lyase, EC 4.1.2.13
   Sedoheptulose 1,7-bisphosphate <-> Glycerone-phosphate + D-Erythrose4-phosphate  (cytosol)
   Genes: FNNN01000004_1_2 or FNNN01000004_1_35 or FNNN01000007_1_41

7. D-Fructose 1-phosphate D-glyceraldehyde-3-phosphate-lyase, EC 4.1.2.13
   D-fructose-1-phosphate <-> Glycerone-phosphate + D-Glyceraldehyde  (cytosol)
   Genes: FNNN01000004_1_2 or FNNN01000004_1_35 or FNNN01000007_1_41

8. beta-D-fructose-1,6-bisphosphate D-glyceraldehyde-3-phosphate-lyase (glycerone-phosphate-forming), EC 4.1.2.13
   1,6-di-O-phosphonato-beta-D-fructofuranose <-> Glycerone-phosphate + Glyceraldehyde3-phosphate  (cytosol)
   Genes: FNNN01000004_1_2 or FNNN01000004_1_35 or FNNN01000007_1_41

9. D-Glyceraldehyde-3-phosphate:NAD+ oxidoreductase(phosphorylating), EC 1.2.1.12
   Phosphate + NAD + Glyceraldehyde3-phosphate <-> H+ + NADH + 1,3-Bisphospho-D-glycerate  (cytosol)
   Genes: FNNN01000028_1_60

10. ATP:3-phospho-D-glycerate 1-phosphotransferase, EC 2.7.2.3
   ATP + 3-Phosphoglycerate <-> ADP + 1,3-Bisphospho-D-glycerate  (cytosol)
   Genes: FNNN01000004_1_16

11. 3-phospho-D-glycerate 1,2-phosphomutase, EC 5.4.2.11
   H+ + 1,3-Bisphospho-D-glycerate -> DPG  (cytosol)
   Genes: FNNN01000004_1_3 or FNNN01000007_1_40

12. 2,3-bisphospho-D-glycerate 2-phosphohydrolase, EC 5.4.2.11
   H2O + DPG -> 2 H+ + Phosphate + 3-Phosphoglycerate  (cytosol)
   Genes: FNNN01000004_1_3 or FNNN01000007_1_40

13. 2-Phospho-D-glycerate 2,3-phosphomutase, EC 5.4.2.12
   2-Phospho-D-glycerate <-> 3-Phosphoglycerate  (cytosol)
   Genes: FNNN01000004_1_3 or FNNN01000007_1_40 or FNNN01000016_1_74 or FNNN01000024_1_63

14. CTP:D-fructose-6-phosphate 1-phosphotransferase, EC 2.7.1.11
   CTP + D-fructose-6-phosphate -> H+ + CDP + D-fructose-1,6-bisphosphate  (cytosol)
   Genes: FNNN01000002_1_147 or FNNN01000007_1_37 or FNNN01000016_1_9

15. CTP:pyruvate 2-O-phosphotransferase, EC 2.7.1.40
   H+ + Phosphoenolpyruvate + CDP -> Pyruvate + CTP  (cytosol)
   Genes: FNNN01000022_1_46

16. CTP:Sedoheptulose 7-phosphate 1-phosphotransferase, EC 2.7.1.11
   CTP + Sedoheptulose7-phosphate -> H+ + CDP + Sedoheptulose 1,7-bisphosphate  (cytosol)
   Genes: FNNN01000002_1_147 or FNNN01000007_1_37 or FNNN01000016_1_9

17. CTP:D-Tagatose 6-phosphate 1-phosphotransferase, EC 2.7.1.11
   CTP + D-Tagatose 6-phosphate -> H+ + CDP + D-Tagatose 1,6-biphosphate  (cytosol)
   Genes: FNNN01000002_1_147 or FNNN01000007_1_37 or FNNN01000016_1_9

18. CTP:D-fructose-6-phosphate 1-phosphotransferase, EC 2.7.1.11
   CTP + 6-O-phosphonato-beta-D-fructofuranose -> H+ + CDP + 1,6-di-O-phosphonato-beta-D-fructofuranose  (cytosol)
   Genes: FNNN01000002_1_147 or FNNN01000007_1_37 or FNNN01000016_1_9

19. UTP:D-fructose-6-phosphate 1-phosphotransferase, EC 2.7.1.11
   UTP + D-fructose-6-phosphate -> H+ + UDP + D-fructose-1,6-bisphosphate  (cytosol)
   Genes: FNNN01000002_1_147 or FNNN01000007_1_37 or FNNN01000016_1_9

20. ITP:D-fructose-6-phosphate 1-phosphotransferase, EC 2.7.1.11
   ITP + D-fructose-6-phosphate -> H+ + IDP + D-fructose-1,6-bisphosphate  (cytosol)
   Genes: FNNN01000002_1_147 or FNNN01000007_1_37 or FNNN01000016_1_9

21. ITP:pyruvate 2-O-phosphotransferase, EC 2.7.1.40
   H+ + Phosphoenolpyruvate + IDP -> Pyruvate + ITP  (cytosol)
   Genes: FNNN01000022_1_46

22. ITP:D-glucose 6-phosphotransferase, EC 2.7.1.1, 2.7.1.2
   D-Glucose + ITP -> H+ + D-glucose-6-phosphate + IDP  (cytosol)
   Genes: FNNN01000019_1_24

23. alpha-D-Glucose 6-phosphate ketol-isomerase, EC 5.3.1.9
   D-glucose-6-phosphate <-> beta-D-Glucose 6-phosphate  (cytosol)
   Genes: FNNN01000001_1_104 or FNNN01000008_1_145 or FNNN01000033_1_36

24. beta-D-Glucose 6-phosphate ketol-isomerase, EC 5.3.1.9
   beta-D-Glucose 6-phosphate <-> D-fructose-6-phosphate  (cytosol)
   Genes: FNNN01000001_1_104 or FNNN01000008_1_145 or FNNN01000033_1_36

25. ITP:D-fructose 6-phosphotransferase, EC 2.7.1.1, 2.7.1.2
   D-Fructose + ITP -> H+ + IDP + D-fructose-6-phosphate  (cytosol)
   Genes: FNNN01000019_1_24

26. ITP:D-mannose 6-phosphotransferase, EC 2.7.1.1, 2.7.1.2
   ITP + D-Mannose -> H+ + IDP + D-mannose-6-phosphate  (cytosol)
   Genes: FNNN01000019_1_24

27. ITP:Sedoheptulose 7-phosphate 1-phosphotransferase, EC 2.7.1.11
   ITP + Sedoheptulose7-phosphate -> H+ + IDP + Sedoheptulose 1,7-bisphosphate  (cytosol)
   Genes: FNNN01000002_1_147 or FNNN01000007_1_37 or FNNN01000016_1_9

28. ITP:D-glucosamine 6-phosphotransferase, EC 2.7.1.1, 2.7.1.2
   ITP + GLUM -> H+ + IDP + D-Glucosamine phosphate  (cytosol)
   Genes: FNNN01000019_1_24

29. ITP:D-hexose 6-phosphotransferase, EC 2.7.1.1, 2.7.1.2
   ITP + D-Hexose -> IDP + D-Hexose 6-phosphate  (cytosol)
   Genes: FNNN01000019_1_24

30. ITP:D-hexose 6-phosphotransferase, EC 2.7.1.1, 2.7.1.2
   ITP + Sorbitol -> H+ + IDP + Sorbitol 6-phosphate  (cytosol)
   Genes: FNNN01000019_1_24

31. ITP:D-Tagatose 6-phosphate 1-phosphotransferase, EC 2.7.1.11
   ITP + D-Tagatose 6-phosphate -> H+ + IDP + D-Tagatose 1,6-biphosphate  (cytosol)
   Genes: FNNN01000002_1_147 or FNNN01000007_1_37 or FNNN01000016_1_9

32. ITP:D-glucose 6-phosphotransferase, EC 2.7.1.1, 2.7.1.2
   ITP + ALPHA-D-GLUCOSE -> H+ + IDP + 6-O-phosphonato-alpha-D-glucopyranose  (cytosol)
   Genes: FNNN01000019_1_24

33. alpha-D-Glucose 6-phosphate ketol-isomerase, EC 5.3.1.9
   6-O-phosphonato-alpha-D-glucopyranose <-> 6-O-phosphonato-beta-D-fructofuranose  (cytosol)
   Genes: FNNN01000001_1_104 or FNNN01000008_1_145 or FNNN01000033_1_36

34. UTP:D-fructose-6-phosphate 1-phosphotransferase, EC 2.7.1.11
   UTP + 6-O-phosphonato-beta-D-fructofuranose -> H+ + UDP + 1,6-di-O-phosphonato-beta-D-fructofuranose  (cytosol)
   Genes: FNNN01000002_1_147 or FNNN01000007_1_37 or FNNN01000016_1_9

35. ITP:D-fructose-6-phosphate 1-phosphotransferase, EC 2.7.1.11
   ITP + 6-O-phosphonato-beta-D-fructofuranose -> H+ + IDP + 1,6-di-O-phosphonato-beta-D-fructofuranose  (cytosol)
   Genes: FNNN01000002_1_147 or FNNN01000007_1_37 or FNNN01000016_1_9

36. ATP:D-fructose-6-phosphate 1-phosphotransferase, EC 2.7.1.11
   ATP + 6-O-phosphonato-beta-D-fructofuranose -> H+ + ADP + 1,6-di-O-phosphonato-beta-D-fructofuranose  (cytosol)
   Genes: FNNN01000002_1_147 or FNNN01000007_1_37 or FNNN01000016_1_9

37. ITP:D-glucose 6-phosphotransferase, EC 2.7.1.1, 2.7.1.2
   beta-D-Glucose + ITP -> H+ + IDP + beta-D-Glucose 6-phosphate  (cytosol)
   Genes: FNNN01000019_1_24

38. ITP:D-fructose 6-phosphotransferase, EC 2.7.1.1, 2.7.1.2
   D-Fructose + ITP -> H+ + IDP + 6-O-phosphonato-beta-D-fructofuranose  (cytosol)
   Genes: FNNN01000019_1_24

39. ITP:D-mannose 6-phosphotransferase, EC 2.7.1.1, 2.7.1.2
   ITP + ALPHA-D-MANNOSE -> H+ + IDP + D-mannose-6-phosphate  (cytosol)
   Genes: FNNN01000019_1_24

40. ITP:D-mannose 6-phosphotransferase, EC 2.7.1.1, 2.7.1.2
   ITP + beta-D-Mannose -> H+ + IDP + D-mannose-6-phosphate  (cytosol)
   Genes: FNNN01000019_1_24

41. ITP:D-glucosamine 6-phosphotransferase, EC 2.7.1.1, 2.7.1.2
   ITP + beta-D-Glucosamine -> H+ + IDP + D-Glucosamine phosphate  (cytosol)
   Genes: FNNN01000019_1_24

42. 2-phospho-D-glycerate hydro-lyase (phosphoenolpyruvate-forming), EC 4.2.1.11
   2-Phospho-D-glycerate <-> H2O + Phosphoenolpyruvate  (cytosol)
   Genes: FNNN01000027_1_58

43. ATP:pyruvate 2-O-phosphotransferase, EC 2.7.1.40
   H+ + ADP + Phosphoenolpyruvate -> Pyruvate + ATP  (cytosol)
   Genes: FNNN01000022_1_46

44. GTP:pyruvate 2-O-phosphotransferase, EC 2.7.1.40
   H+ + Phosphoenolpyruvate + GDP -> Pyruvate + GTP  (cytosol)
   Genes: FNNN01000022_1_46

45. UTP:pyruvate 2-O-phosphotransferase, EC 2.7.1.40
   H+ + UDP + Phosphoenolpyruvate -> Pyruvate + UTP  (cytosol)
   Genes: FNNN01000022_1_46

46. UTP:Sedoheptulose 7-phosphate 1-phosphotransferase, EC 2.7.1.11
   UTP + Sedoheptulose7-phosphate -> H+ + UDP + Sedoheptulose 1,7-bisphosphate  (cytosol)
   Genes: FNNN01000002_1_147 or FNNN01000007_1_37 or FNNN01000016_1_9

47. UTP:D-Tagatose 6-phosphate 1-phosphotransferase, EC 2.7.1.11
   UTP + D-Tagatose 6-phosphate -> H+ + UDP + D-Tagatose 1,6-biphosphate  (cytosol)
   Genes: FNNN01000002_1_147 or FNNN01000007_1_37 or FNNN01000016_1_9

48. dATP:pyruvate 2-O-phosphotransferase, EC 2.7.1.40
   H+ + Phosphoenolpyruvate + dADP -> Pyruvate + dATP  (cytosol)
   Genes: FNNN01000022_1_46

49. dATP:D-glucose 6-phosphotransferase, EC 2.7.1.1, 2.7.1.2
   D-Glucose + dATP -> H+ + D-glucose-6-phosphate + dADP  (cytosol)
   Genes: FNNN01000019_1_24

50. dATP:D-fructose 6-phosphotransferase, EC 2.7.1.1, 2.7.1.2
   D-Fructose + dATP -> H+ + D-fructose-6-phosphate + dADP  (cytosol)
   Genes: FNNN01000019_1_24

51. dATP:D-mannose 6-phosphotransferase, EC 2.7.1.1, 2.7.1.2
   dATP + D-Mannose -> H+ + dADP + D-mannose-6-phosphate  (cytosol)
   Genes: FNNN01000019_1_24

52. dATP:D-glucosamine 6-phosphotransferase, EC 2.7.1.1, 2.7.1.2
   dATP + GLUM -> H+ + D-Glucosamine phosphate + dADP  (cytosol)
   Genes: FNNN01000019_1_24

53. dATP:D-hexose 6-phosphotransferase, EC 2.7.1.1, 2.7.1.2
   dATP + D-Hexose -> dADP + D-Hexose 6-phosphate  (cytosol)
   Genes: FNNN01000019_1_24

54. dATP:D-hexose 6-phosphotransferase, EC 2.7.1.1, 2.7.1.2
   dATP + Sorbitol -> H+ + dADP + Sorbitol 6-phosphate  (cytosol)
   Genes: FNNN01000019_1_24

55. dATP:D-glucose 6-phosphotransferase, EC 2.7.1.1, 2.7.1.2
   dATP + ALPHA-D-GLUCOSE -> H+ + dADP + 6-O-phosphonato-alpha-D-glucopyranose  (cytosol)
   Genes: FNNN01000019_1_24

56. dATP:D-glucose 6-phosphotransferase, EC 2.7.1.1, 2.7.1.2
   beta-D-Glucose + dATP -> H+ + dADP + beta-D-Glucose 6-phosphate  (cytosol)
   Genes: FNNN01000019_1_24

57. dATP:D-fructose 6-phosphotransferase, EC 2.7.1.1, 2.7.1.2
   D-Fructose + dATP -> H+ + dADP + 6-O-phosphonato-beta-D-fructofuranose  (cytosol)
   Genes: FNNN01000019_1_24

58. dATP:D-mannose 6-phosphotransferase, EC 2.7.1.1, 2.7.1.2
   dATP + ALPHA-D-MANNOSE -> H+ + dADP + D-mannose-6-phosphate  (cytosol)
   Genes: FNNN01000019_1_24

59. dATP:D-mannose 6-phosphotransferase, EC 2.7.1.1, 2.7.1.2
   dATP + beta-D-Mannose -> H+ + dADP + D-mannose-6-phosphate  (cytosol)
   Genes: FNNN01000019_1_24

60. dATP:D-glucosamine 6-phosphotransferase, EC 2.7.1.1, 2.7.1.2
   dATP + beta-D-Glucosamine -> H+ + D-Glucosamine phosphate + dADP  (cytosol)
   Genes: FNNN01000019_1_24

61. dGTP:pyruvate 2-O-phosphotransferase, EC 2.7.1.40
   H+ + Phosphoenolpyruvate + dGDP -> Pyruvate + dGTP  (cytosol)
   Genes: FNNN01000022_1_46

62. NTP:pyruvate O2-phosphotransferase, EC 2.7.1.40
   H+ + Phosphoenolpyruvate + NDP -> Pyruvate + NTP  (cytosol)
   Genes: FNNN01000022_1_46

63. ATP:D-fructose 6-phosphotransferase, EC 2.7.1.1, 2.7.1.2
   ATP + D-Fructose -> H+ + ADP + D-fructose-6-phosphate  (cytosol)
   Genes: FNNN01000019_1_24

64. ATP:D-mannose 6-phosphotransferase, EC 2.7.1.1, 2.7.1.2
   ATP + D-Mannose -> H+ + ADP + D-mannose-6-phosphate  (cytosol)
   Genes: FNNN01000019_1_24

65. ATP:beta-D-glucose 6-phosphotransferase, EC 2.7.1.1, 2.7.1.2
   beta-D-Glucose + ATP -> H+ + ADP + beta-D-Glucose 6-phosphate  (cytosol)
   Genes: FNNN01000019_1_24

66. ATP:Sedoheptulose 7-phosphate 1-phosphotransferase, EC 2.7.1.11
   ATP + Sedoheptulose7-phosphate -> H+ + ADP + Sedoheptulose 1,7-bisphosphate  (cytosol)
   Genes: FNNN01000002_1_147 or FNNN01000007_1_37 or FNNN01000016_1_9

67. ATP:D-glucosamine 6-phosphotransferase, EC 2.7.1.1, 2.7.1.2
   ATP + GLUM -> H+ + ADP + D-Glucosamine phosphate  (cytosol)
   Genes: FNNN01000019_1_24

68. ATP:D-hexose 6-phosphotransferase, EC 2.7.1.1, 2.7.1.2
   ATP + D-Hexose -> ADP + D-Hexose 6-phosphate  (cytosol)
   Genes: FNNN01000019_1_24

69. ATP:D-hexose 6-phosphotransferase, EC 2.7.1.1, 2.7.1.2
   ATP + Sorbitol -> H+ + ADP + Sorbitol 6-phosphate  (cytosol)
   Genes: FNNN01000019_1_24

70. ATP:D-tagatose-6-phosphate 1-phosphotransferase, EC 2.7.1.11
   ATP + D-Tagatose 6-phosphate -> H+ + ADP + D-Tagatose 1,6-biphosphate  (cytosol)
   Genes: FNNN01000002_1_147 or FNNN01000007_1_37 or FNNN01000016_1_9

71. 3-Phospho-D-erythronate hydro-lyase, EC 4.2.1.11
   3-Phospho-D-erythronate <-> H2O + Phosphoenol-4-deoxy-3-tetrulosonate  (cytosol)
   Genes: FNNN01000027_1_58

72. ATP:D-fructose 6-phosphotransferase, EC 2.7.1.1, 2.7.1.2
   ATP + D-Fructose -> H+ + ADP + 6-O-phosphonato-beta-D-fructofuranose  (cytosol)
   Genes: FNNN01000019_1_24

73. ATP:D-mannose 6-phosphotransferase, EC 2.7.1.1, 2.7.1.2
   ATP + ALPHA-D-MANNOSE -> H+ + ADP + D-mannose-6-phosphate  (cytosol)
   Genes: FNNN01000019_1_24

74. ATP:D-mannose 6-phosphotransferase, EC 2.7.1.1, 2.7.1.2
   ATP + beta-D-Mannose -> H+ + ADP + D-mannose-6-phosphate  (cytosol)
   Genes: FNNN01000019_1_24

75. ATP:alpha-D-glucose 6-phosphotransferase, EC 2.7.1.1, 2.7.1.2
   ATP + ALPHA-D-GLUCOSE -> H+ + ADP + 6-O-phosphonato-alpha-D-glucopyranose  (cytosol)
   Genes: FNNN01000019_1_24

76. ATP:D-glucosamine 6-phosphotransferase, EC 2.7.1.1, 2.7.1.2
   ATP + beta-D-Glucosamine -> H+ + ADP + D-Glucosamine phosphate  (cytosol)
   Genes: FNNN01000019_1_24

77. ATP:D-fructose 6-phosphotransferase, EC 2.7.1.1, 2.7.1.2
   ATP + FRUCTOSE -> H+ + ADP + 6-O-phosphonato-beta-D-fructofuranose  (cytosol)
   Genes: FNNN01000019_1_24

Genes: FNNN01000022_1_46, FNNN01000019_1_24, FNNN01000027_1_58, FNNN01000002_1_147, FNNN01000007_1_37, FNNN01000016_1_9, FNNN01000001_1_104, FNNN01000008_1_145, FNNN01000033_1_36, FNNN01000001_1_259, FNNN01000028_1_60, FNNN01000004_1_2, FNNN01000004_1_35, FNNN01000007_1_41, FNNN01000004_1_16, FNNN01000004_1_3, FNNN01000007_1_40, FNNN01000016_1_74, FNNN01000024_1_63